modelPP_hLF (edkerk/pcSecYeastSpecies): Reactions with no subsystem (part 33 of 115)
Organism: Komagataella phaffii GS115
18092 reactions and 849 genes.

6624. PAS_chr3_0568 Misfolding
   PAS_chr3_0568_folding -> PAS_chr3_0568_misfolding  (nucleus)

6625. PAS_chr3_0568 Misfolding
   PAS_chr3_0568_misfolding -> PAS_chr3_0568_subunit  (nucleus)

6626. PAS_chr3_0570 folding into m
   PAS_chr3_0570_peptide -> PAS_chr3_0570_folding  (mitochondrion)

6627. PAS_chr3_0570 Misfolding
   PAS_chr3_0570_folding -> PAS_chr3_0570_misfolding  (mitochondrion)

6628. PAS_chr3_0570 Misfolding
   PAS_chr3_0570_misfolding -> PAS_chr3_0570_subunit  (mitochondrion)

6629. PAS_chr3_0574 folding into n
   PAS_chr3_0574_peptide -> PAS_chr3_0574_folding  (nucleus)

6630. PAS_chr3_0574 Misfolding
   PAS_chr3_0574_folding -> PAS_chr3_0574_misfolding  (nucleus)

6631. PAS_chr3_0574 Misfolding
   PAS_chr3_0574_misfolding -> PAS_chr3_0574_subunit  (nucleus)

6632. PAS_chr3_0576 folding into m
   PAS_chr3_0576_peptide -> PAS_chr3_0576_folding  (mitochondrion)

6633. PAS_chr3_0576 Misfolding
   PAS_chr3_0576_folding -> PAS_chr3_0576_misfolding  (mitochondrion)

6634. PAS_chr3_0576 Misfolding
   PAS_chr3_0576_misfolding -> PAS_chr3_0576_subunit  (mitochondrion)

6635. PAS_chr3_0578 folding into p
   PAS_chr3_0578_peptide -> PAS_chr3_0578_folding  (peroxisome)

6636. PAS_chr3_0578 Misfolding
   PAS_chr3_0578_folding -> PAS_chr3_0578_misfolding  (peroxisome)

6637. PAS_chr3_0578 Misfolding
   PAS_chr3_0578_misfolding -> PAS_chr3_0578_subunit  (peroxisome)

6638. PAS_chr3_0579_degradation_misfolding_c
   PAS_chr3_0579_misfolding -> PAS_chr3_0579_subunit  (cytoplasm)

6639. r_PAS_chr3_0579_subunit_degradation
   839 H2O + 839 ATP + PAS_chr3_0579_subunit -> 839 H+ + 839 Phosphate + 21 L-Glutamine + 51 L-Glutamate + 839 ADP + 13 L-Methionine + 39 L-Serine + 65 L-Alanine + 40 L-Aspartate + 35 Glycine + 22 L-Asparagine + 30 L-Arginine + 6 L-Tryptophan + 20 L-Phenylalanine + 49 L-Lysine + 25 L-Tyrosine + 35 L-Threonine + 5 L-Cysteine + 69 L-Leucine + 17 L-Histidine + 56 L-Valine + 31 L-Proline + 18 L-Isoleucine  (cytoplasm)

6640. PAS chr3 0579 M8 GLNG Golgi N linked glycosylation I sec Och1p complex
   2 GDP-D-mannose + PAS_chr3_0579_M8 -> 2 GDP + PAS_chr3_0579_M8_GNG_G1  (Golgi)

6641. PAS chr3 0579 M8 GLNG Golgi N linked glycosylation II sec MPOLI complex
   3.6 GDP-D-mannose + PAS_chr3_0579_M8_GNG_G1 -> 3.6 GDP + PAS_chr3_0579_M8_GNG_G2  (Golgi)

6642. PAS chr3 0579 M8 GLNG Golgi N linked glycosylation III sec MPoLII complex
   12 GDP-D-mannose + PAS_chr3_0579_M8_GNG_G2 -> 12 GDP + PAS_chr3_0579_M8_GNG_G3  (Golgi)

6643. PAS chr3 0579 M8 GLNG Golgi N linked glycosylation II sec Mnn2pA complex
   0.4 GDP-D-mannose + PAS_chr3_0579_M8_GNG_G3 -> 0.4 GDP + PAS_chr3_0579_M8_GNG_G4  (Golgi)

6644. PAS_chr3_0579_M8_GNG_G4 Mature
   PAS_chr3_0579_M8_GNG_G4 -> PAS_chr3_0579_M8_GNG_G4_mature  (Golgi)

6645. PAS chr3 0579 M8 GLNG Golgi N linked glycosylation II sec Mnn2pB complex
   0.4 GDP-D-mannose + PAS_chr3_0579_M8_GNG_G3 -> 0.4 GDP + PAS_chr3_0579_M8_GNG_G4  (Golgi)

6646. PAS chr3 0579 M8 GLNG Golgi N linked glycosylation II sec Mnn2pC complex
   0.4 GDP-D-mannose + PAS_chr3_0579_M8_GNG_G3 -> 0.4 GDP + PAS_chr3_0579_M8_GNG_G4  (Golgi)

6647. PAS_chr3_0585 folding into m
   PAS_chr3_0585_peptide -> PAS_chr3_0585_folding  (mitochondrion)

6648. PAS_chr3_0585 Misfolding
   PAS_chr3_0585_folding -> PAS_chr3_0585_misfolding  (mitochondrion)

6649. PAS_chr3_0585 Misfolding
   PAS_chr3_0585_misfolding -> PAS_chr3_0585_subunit  (mitochondrion)

6650. PAS chr3 0597 ERAD misfold sec Kar2p complex
   10 ATP + 10 H2O + PAS_chr3_0597 -> 10 ADP + 10 Phosphate + 10 H+ + PAS_chr3_0597_misf  (endoplasmic reticulum)

6651. PAS_chr3_0597_ERAD2B
   PAS_chr3_0597_misf -> PAS_chr3_0597_misf_G1  (endoplasmic reticulum)

6652. PAS_chr3_0597_ER no real function3
   PAS_chr3_0597_misf_G1 -> PAS_chr3_0597_misf_G2  (endoplasmic reticulum)

6653. PAS_chr3_0597_ER no real function4
   PAS_chr3_0597_misf_G2 -> PAS_chr3_0597_misf_G3  (endoplasmic reticulum)

6654. PAS chr3 0597 GPImisfoldII
   PAS_chr3_0597_misf_G3 -> PAS_chr3_0597_misf_G4  (endoplasmic reticulum)

6655. PAS chr3 0597 sec Ubc6p Ubc7p Hrd1p Hrd3p Der1p complex
   PAS_chr3_0597_misf_G4 -> PAS_chr3_0597_misf_G5  (endoplasmic reticulum)

6656. PAS_chr3_0597_ERADM2_sec_Ubc6p_Ubc7p_Doa10p_complex
   PAS_chr3_0597_misf_G4 -> PAS_chr3_0597_misf_G5  (endoplasmic reticulum)

6657. PAS_chr3_0597_cycle_accumulation
   PAS_chr3_0597_misf -> PAS_chr3_0597_misf2  (endoplasmic reticulum)

6658. PAS chr3 0597 cycle accumulation sec acc kar2p complex
   100 ATP + 100 H2O + PAS_chr3_0597_misf2 -> 100 ADP + 100 Phosphate + 100 H+ + PAS_chr3_0597_misfolding_acc  (endoplasmic reticulum)

6659. PAS chr3 0597 ERAD sec Dsk2p Rad23p Uba1p complex
   PAS_chr3_0597_misf_G6 -> PAS_chr3_0597_misfolding  (cytoplasm)

6660. PAS_chr3_0597_degradation_misfolding_c
   PAS_chr3_0597_misfolding -> PAS_chr3_0597_subunit  (cytoplasm)

6661. r_PAS_chr3_0597_subunit_degradation
   508 H2O + 508 ATP + PAS_chr3_0597_subunit -> 508 H+ + 508 Phosphate + 7 L-Glutamine + 8 L-Glutamate + 508 ADP + 5 L-Methionine + 38 L-Serine + 19 L-Alanine + 15 L-Aspartate + 24 Glycine + 5 L-Asparagine + 19 L-Arginine + 9 L-Tryptophan + 27 L-Phenylalanine + 11 L-Lysine + 23 L-Tyrosine + 29 L-Threonine + 8 L-Cysteine + 52 L-Leucine + 15 L-Histidine + 32 L-Valine + 20 L-Proline + 26 L-Isoleucine  (cytoplasm)

6662. PAS_chr3_0597_COPII_TransM_ERGL1B_sec_Sec12p_Sar1p_Sec23p_Sec24p_Bet1p_Bos1p_complex Pre budding complex forming for soluble proteins
   H2O + GTP + PAS_chr3_0597 -> Phosphate + H+ + GDP + PAS_chr3_0597_COP_coated  (endoplasmic reticulum)

6663. PAS_chr3_0597_COPII_TransM_ERGL1B_sec_Sec12p_Sar1p_Shl23p_Lst1p_Bet1p_Bos1p_complex Pre budding complex forming for soluble proteins
   H2O + GTP + PAS_chr3_0597 -> Phosphate + H+ + GDP + PAS_chr3_0597_COP_coated  (endoplasmic reticulum)

6664. PAS_chr3_0597 Mature
   PAS_chr3_0597 -> PAS_chr3_0597_mature  (Golgi)

6665. PAS chr3 0602 ERAD misfold sec Kar2p complex
   8 ATP + 8 H2O + PAS_chr3_0602 -> 8 ADP + 8 Phosphate + 8 H+ + PAS_chr3_0602_misf  (endoplasmic reticulum)

6666. PAS_chr3_0602_ERAD2B
   PAS_chr3_0602_misf -> PAS_chr3_0602_misf_G1  (endoplasmic reticulum)

6667. PAS_chr3_0602_ER no real function3
   PAS_chr3_0602_misf_G1 -> PAS_chr3_0602_misf_G2  (endoplasmic reticulum)

6668. PAS_chr3_0602_ER no real function4
   PAS_chr3_0602_misf_G2 -> PAS_chr3_0602_misf_G3  (endoplasmic reticulum)

6669. PAS chr3 0602 GPImisfoldII
   PAS_chr3_0602_misf_G3 -> PAS_chr3_0602_misf_G4  (endoplasmic reticulum)

6670. PAS chr3 0602 sec Ubc6p Ubc7p Hrd1p Hrd3p Der1p complex
   PAS_chr3_0602_misf_G4 -> PAS_chr3_0602_misf_G5  (endoplasmic reticulum)

6671. PAS_chr3_0602_ERADM2_sec_Ubc6p_Ubc7p_Doa10p_complex
   PAS_chr3_0602_misf_G4 -> PAS_chr3_0602_misf_G5  (endoplasmic reticulum)

6672. PAS_chr3_0602_cycle_accumulation
   PAS_chr3_0602_misf -> PAS_chr3_0602_misf2  (endoplasmic reticulum)

6673. PAS chr3 0602 cycle accumulation sec acc kar2p complex
   80 ATP + 80 H2O + PAS_chr3_0602_misf2 -> 80 ADP + 80 Phosphate + 80 H+ + PAS_chr3_0602_misfolding_acc  (endoplasmic reticulum)

6674. PAS chr3 0602 ERAD sec Dsk2p Rad23p Uba1p complex
   PAS_chr3_0602_misf_G6 -> PAS_chr3_0602_misfolding  (cytoplasm)

6675. PAS_chr3_0602_degradation_misfolding_c
   PAS_chr3_0602_misfolding -> PAS_chr3_0602_subunit  (cytoplasm)

6676. r_PAS_chr3_0602_subunit_degradation
   406 H2O + 406 ATP + PAS_chr3_0602_subunit -> 406 H+ + 406 Phosphate + 9 L-Glutamine + 11 L-Glutamate + 406 ADP + 5 L-Methionine + 22 L-Serine + 26 L-Alanine + 5 L-Aspartate + 17 Glycine + 7 L-Asparagine + 11 L-Arginine + 6 L-Tryptophan + 23 L-Phenylalanine + 20 L-Lysine + 25 L-Tyrosine + 18 L-Threonine + 5 L-Cysteine + 40 L-Leucine + 8 L-Histidine + 32 L-Valine + 8 L-Proline + 16 L-Isoleucine  (cytoplasm)

6677. PAS_chr3_0602_COPII_TransM_ERGL1B_sec_Sec12p_Sar1p_Sec23p_Sec24p_Bet1p_Bos1p_complex Pre budding complex forming for soluble proteins
   H2O + GTP + PAS_chr3_0602 -> Phosphate + H+ + GDP + PAS_chr3_0602_COP_coated  (endoplasmic reticulum)

6678. PAS_chr3_0602_COPII_TransM_ERGL1B_sec_Sec12p_Sar1p_Shl23p_Lst1p_Bet1p_Bos1p_complex Pre budding complex forming for soluble proteins
   H2O + GTP + PAS_chr3_0602 -> Phosphate + H+ + GDP + PAS_chr3_0602_COP_coated  (endoplasmic reticulum)

6679. PAS_chr3_0602 Mature
   PAS_chr3_0602 -> PAS_chr3_0602_mature  (Golgi)

6680. PAS_chr3_0615 folding into m
   PAS_chr3_0615_peptide -> PAS_chr3_0615_folding  (mitochondrion)

6681. PAS_chr3_0615 Misfolding
   PAS_chr3_0615_folding -> PAS_chr3_0615_misfolding  (mitochondrion)

6682. PAS_chr3_0615 Misfolding
   PAS_chr3_0615_misfolding -> PAS_chr3_0615_subunit  (mitochondrion)

6683. PAS_chr3_0619 folding into m
   PAS_chr3_0619_peptide -> PAS_chr3_0619_folding  (mitochondrion)

6684. PAS_chr3_0619 Misfolding
   PAS_chr3_0619_folding -> PAS_chr3_0619_misfolding  (mitochondrion)

6685. PAS_chr3_0619 Misfolding
   PAS_chr3_0619_misfolding -> PAS_chr3_0619_subunit  (mitochondrion)

6686. PAS chr3 0620 ERAD misfold sec Kar2p complex
   9 ATP + 9 H2O + PAS_chr3_0620 -> 9 ADP + 9 Phosphate + 9 H+ + PAS_chr3_0620_misf  (endoplasmic reticulum)

6687. PAS_chr3_0620_ERAD2B
   PAS_chr3_0620_misf -> PAS_chr3_0620_misf_G1  (endoplasmic reticulum)

6688. PAS_chr3_0620_ER no real function3
   PAS_chr3_0620_misf_G1 -> PAS_chr3_0620_misf_G2  (endoplasmic reticulum)

6689. PAS_chr3_0620_ER no real function4
   PAS_chr3_0620_misf_G2 -> PAS_chr3_0620_misf_G3  (endoplasmic reticulum)

6690. PAS chr3 0620 GPImisfoldII
   PAS_chr3_0620_misf_G3 -> PAS_chr3_0620_misf_G4  (endoplasmic reticulum)

6691. PAS chr3 0620 sec Ubc6p Ubc7p Hrd1p Hrd3p Der1p complex
   PAS_chr3_0620_misf_G4 -> PAS_chr3_0620_misf_G5  (endoplasmic reticulum)

6692. PAS_chr3_0620_ERADM2_sec_Ubc6p_Ubc7p_Doa10p_complex
   PAS_chr3_0620_misf_G4 -> PAS_chr3_0620_misf_G5  (endoplasmic reticulum)

6693. PAS_chr3_0620_cycle_accumulation
   PAS_chr3_0620_misf -> PAS_chr3_0620_misf2  (endoplasmic reticulum)

6694. PAS chr3 0620 cycle accumulation sec acc kar2p complex
   90 ATP + 90 H2O + PAS_chr3_0620_misf2 -> 90 ADP + 90 Phosphate + 90 H+ + PAS_chr3_0620_misfolding_acc  (endoplasmic reticulum)

6695. PAS chr3 0620 ERAD sec Dsk2p Rad23p Uba1p complex
   PAS_chr3_0620_misf_G6 -> PAS_chr3_0620_misfolding  (cytoplasm)

6696. PAS_chr3_0620_degradation_misfolding_c
   PAS_chr3_0620_misfolding -> PAS_chr3_0620_subunit  (cytoplasm)

6697. r_PAS_chr3_0620_subunit_degradation
   461 H2O + 461 ATP + PAS_chr3_0620_subunit -> 461 H+ + 461 Phosphate + 13 L-Glutamine + 23 L-Glutamate + 461 ADP + 5 L-Methionine + 27 L-Serine + 20 L-Alanine + 24 L-Aspartate + 18 Glycine + 23 L-Asparagine + 11 L-Arginine + 7 L-Tryptophan + 17 L-Phenylalanine + 30 L-Lysine + 15 L-Tyrosine + 17 L-Threonine + 35 L-Leucine + 6 L-Histidine + 19 L-Valine + 17 L-Proline + 29 L-Isoleucine  (cytoplasm)

6698. PAS_chr3_0620_COPII_TransM_ERGL1B_sec_Sec12p_Sar1p_Sec23p_Sec24p_Bet1p_Bos1p_complex Pre budding complex forming for soluble proteins
   H2O + GTP + PAS_chr3_0620 -> Phosphate + H+ + GDP + PAS_chr3_0620_COP_coated  (endoplasmic reticulum)

6699. PAS_chr3_0620_COPII_TransM_ERGL1B_sec_Sec12p_Sar1p_Shl23p_Lst1p_Bet1p_Bos1p_complex Pre budding complex forming for soluble proteins
   H2O + GTP + PAS_chr3_0620 -> Phosphate + H+ + GDP + PAS_chr3_0620_COP_coated  (endoplasmic reticulum)

6700. PAS_chr3_0620 Mature
   PAS_chr3_0620 -> PAS_chr3_0620_mature  (Golgi)

6701. PAS_chr3_0623 folding into m
   PAS_chr3_0623_peptide -> PAS_chr3_0623_folding  (mitochondrion)

6702. PAS_chr3_0623 Misfolding
   PAS_chr3_0623_folding -> PAS_chr3_0623_misfolding  (mitochondrion)

6703. PAS_chr3_0623 Misfolding
   PAS_chr3_0623_misfolding -> PAS_chr3_0623_subunit  (mitochondrion)

6704. PAS_chr3_0631 folding into m
   PAS_chr3_0631_peptide -> PAS_chr3_0631_folding  (mitochondrion)

6705. PAS_chr3_0631 Misfolding
   PAS_chr3_0631_folding -> PAS_chr3_0631_misfolding  (mitochondrion)

6706. PAS_chr3_0631 Misfolding
   PAS_chr3_0631_misfolding -> PAS_chr3_0631_subunit  (mitochondrion)

6707. PAS_chr3_0647 folding into m
   PAS_chr3_0647_peptide -> PAS_chr3_0647_folding  (mitochondrion)

6708. PAS_chr3_0647 Misfolding
   PAS_chr3_0647_folding -> PAS_chr3_0647_misfolding  (mitochondrion)

6709. PAS_chr3_0647 Misfolding
   PAS_chr3_0647_misfolding -> PAS_chr3_0647_subunit  (mitochondrion)

6710. PAS_chr3_0649_degradation_misfolding_c
   PAS_chr3_0649_misfolding -> PAS_chr3_0649_subunit  (cytoplasm)

6711. r_PAS_chr3_0649_subunit_degradation
   664 H2O + 664 ATP + PAS_chr3_0649_subunit -> 664 H+ + 664 Phosphate + 13 L-Glutamine + 11 L-Glutamate + 664 ADP + 18 L-Methionine + 45 L-Serine + 35 L-Alanine + 20 L-Aspartate + 45 Glycine + 18 L-Asparagine + 16 L-Arginine + 15 L-Tryptophan + 39 L-Phenylalanine + 18 L-Lysine + 21 L-Tyrosine + 24 L-Threonine + 6 L-Cysteine + 50 L-Leucine + 9 L-Histidine + 38 L-Valine + 26 L-Proline + 45 L-Isoleucine  (cytoplasm)

6712. PAS chr3 0649 M8 GLNG Golgi N linked glycosylation I sec Och1p complex
   GDP-D-mannose + PAS_chr3_0649_M8 -> GDP + PAS_chr3_0649_M8_GNG_G1  (Golgi)

6713. PAS chr3 0649 M8 GLNG Golgi N linked glycosylation II sec MPOLI complex
   1.8 GDP-D-mannose + PAS_chr3_0649_M8_GNG_G1 -> 1.8 GDP + PAS_chr3_0649_M8_GNG_G2  (Golgi)

6714. PAS chr3 0649 M8 GLNG Golgi N linked glycosylation III sec MPoLII complex
   6 GDP-D-mannose + PAS_chr3_0649_M8_GNG_G2 -> 6 GDP + PAS_chr3_0649_M8_GNG_G3  (Golgi)

6715. PAS chr3 0649 M8 GLNG Golgi N linked glycosylation II sec Mnn2pA complex
   0.2 GDP-D-mannose + PAS_chr3_0649_M8_GNG_G3 -> 0.2 GDP + PAS_chr3_0649_M8_GNG_G4  (Golgi)

6716. PAS_chr3_0649_M8_GNG_G4 Mature
   PAS_chr3_0649_M8_GNG_G4 -> PAS_chr3_0649_M8_GNG_G4_mature  (Golgi)

6717. PAS chr3 0649 M8 GLNG Golgi N linked glycosylation II sec Mnn2pB complex
   0.2 GDP-D-mannose + PAS_chr3_0649_M8_GNG_G3 -> 0.2 GDP + PAS_chr3_0649_M8_GNG_G4  (Golgi)

6718. PAS chr3 0649 M8 GLNG Golgi N linked glycosylation II sec Mnn2pC complex
   0.2 GDP-D-mannose + PAS_chr3_0649_M8_GNG_G3 -> 0.2 GDP + PAS_chr3_0649_M8_GNG_G4  (Golgi)

6719. PAS_chr3_0651 folding into n
   PAS_chr3_0651_peptide -> PAS_chr3_0651_folding  (nucleus)

6720. PAS_chr3_0651 Misfolding
   PAS_chr3_0651_folding -> PAS_chr3_0651_misfolding  (nucleus)

6721. PAS_chr3_0651 Misfolding
   PAS_chr3_0651_misfolding -> PAS_chr3_0651_subunit  (nucleus)

6722. PAS_chr3_0659 folding into m
   PAS_chr3_0659_peptide -> PAS_chr3_0659_folding  (mitochondrion)

6723. PAS_chr3_0659 Misfolding
   PAS_chr3_0659_folding -> PAS_chr3_0659_misfolding  (mitochondrion)

6724. PAS_chr3_0659 Misfolding
   PAS_chr3_0659_misfolding -> PAS_chr3_0659_subunit  (mitochondrion)

6725. PAS_chr3_0674_degradation_misfolding_c
   PAS_chr3_0674_misfolding -> PAS_chr3_0674_subunit  (cytoplasm)

6726. r_PAS_chr3_0674_subunit_degradation
   664 H2O + 664 ATP + PAS_chr3_0674_subunit -> 664 H+ + 664 Phosphate + 14 L-Glutamine + 39 L-Glutamate + 664 ADP + 8 L-Methionine + 38 L-Serine + 31 L-Alanine + 28 L-Aspartate + 43 Glycine + 23 L-Asparagine + 26 L-Arginine + 4 L-Tryptophan + 23 L-Phenylalanine + 29 L-Lysine + 24 L-Tyrosine + 25 L-Threonine + 8 L-Cysteine + 55 L-Leucine + 11 L-Histidine + 40 L-Valine + 16 L-Proline + 27 L-Isoleucine  (cytoplasm)

6727. PAS chr3 0674 M8 GLNG Golgi N linked glycosylation I sec Och1p complex
   2 GDP-D-mannose + PAS_chr3_0674_M8 -> 2 GDP + PAS_chr3_0674_M8_GNG_G1  (Golgi)

6728. PAS chr3 0674 M8 GLNG Golgi N linked glycosylation II sec MPOLI complex
   3.6 GDP-D-mannose + PAS_chr3_0674_M8_GNG_G1 -> 3.6 GDP + PAS_chr3_0674_M8_GNG_G2  (Golgi)

6729. PAS chr3 0674 M8 GLNG Golgi N linked glycosylation III sec MPoLII complex
   12 GDP-D-mannose + PAS_chr3_0674_M8_GNG_G2 -> 12 GDP + PAS_chr3_0674_M8_GNG_G3  (Golgi)

6730. PAS chr3 0674 M8 GLNG Golgi N linked glycosylation II sec Mnn2pA complex
   0.4 GDP-D-mannose + PAS_chr3_0674_M8_GNG_G3 -> 0.4 GDP + PAS_chr3_0674_M8_GNG_G4  (Golgi)

6731. PAS_chr3_0674_M8_GNG_G4 Mature
   PAS_chr3_0674_M8_GNG_G4 -> PAS_chr3_0674_M8_GNG_G4_mature  (Golgi)

6732. PAS chr3 0674 M8 GLNG Golgi N linked glycosylation II sec Mnn2pB complex
   0.4 GDP-D-mannose + PAS_chr3_0674_M8_GNG_G3 -> 0.4 GDP + PAS_chr3_0674_M8_GNG_G4  (Golgi)

6733. PAS chr3 0674 M8 GLNG Golgi N linked glycosylation II sec Mnn2pC complex
   0.4 GDP-D-mannose + PAS_chr3_0674_M8_GNG_G3 -> 0.4 GDP + PAS_chr3_0674_M8_GNG_G4  (Golgi)

6734. PAS_chr3_0703 folding into m
   PAS_chr3_0703_peptide -> PAS_chr3_0703_folding  (mitochondrion)

6735. PAS_chr3_0703 Misfolding
   PAS_chr3_0703_folding -> PAS_chr3_0703_misfolding  (mitochondrion)

6736. PAS_chr3_0703 Misfolding
   PAS_chr3_0703_misfolding -> PAS_chr3_0703_subunit  (mitochondrion)

6737. PAS_chr3_0707 folding into n
   PAS_chr3_0707_peptide -> PAS_chr3_0707_folding  (nucleus)

6738. PAS_chr3_0707 Misfolding
   PAS_chr3_0707_folding -> PAS_chr3_0707_misfolding  (nucleus)

6739. PAS_chr3_0707 Misfolding
   PAS_chr3_0707_misfolding -> PAS_chr3_0707_subunit  (nucleus)

6740. PAS_chr3_0733_degradation_misfolding_c
   PAS_chr3_0733_misfolding -> PAS_chr3_0733_subunit  (cytoplasm)

6741. r_PAS_chr3_0733_subunit_degradation
   702 H2O + 702 ATP + PAS_chr3_0733_subunit -> 702 H+ + 702 Phosphate + 6 L-Glutamine + 27 L-Glutamate + 702 ADP + 13 L-Methionine + 42 L-Serine + 29 L-Alanine + 32 L-Aspartate + 45 Glycine + 21 L-Asparagine + 28 L-Arginine + 4 L-Tryptophan + 27 L-Phenylalanine + 37 L-Lysine + 28 L-Tyrosine + 35 L-Threonine + 13 L-Cysteine + 52 L-Leucine + 9 L-Histidine + 32 L-Valine + 25 L-Proline + 36 L-Isoleucine  (cytoplasm)

6742. PAS chr3 0733 OG M1 M8 GLNG Golgi N linked glycosylation I sec Och1p complex
   2 GDP-D-mannose + PAS_chr3_0733_OG_M1_M8 -> 2 GDP + PAS_chr3_0733_OG_M1_M8_GNG_G1  (Golgi)

6743. PAS chr3 0733 OG M1 M8 GLNG Golgi N linked glycosylation II sec MPOLI complex
   3.6 GDP-D-mannose + PAS_chr3_0733_OG_M1_M8_GNG_G1 -> 3.6 GDP + PAS_chr3_0733_OG_M1_M8_GNG_G2  (Golgi)

6744. PAS chr3 0733 OG M1 M8 GLNG Golgi N linked glycosylation III sec MPoLII complex
   12 GDP-D-mannose + PAS_chr3_0733_OG_M1_M8_GNG_G2 -> 12 GDP + PAS_chr3_0733_OG_M1_M8_GNG_G3  (Golgi)

6745. PAS chr3 0733 OG M1 M8 GLNG Golgi N linked glycosylation II sec Mnn2pA complex
   0.4 GDP-D-mannose + PAS_chr3_0733_OG_M1_M8_GNG_G3 -> 0.4 GDP + PAS_chr3_0733_OG_M1_M8_GNG_G4  (Golgi)

6746. PAS chr3 0733 OG M1 M8 GNG G4 GLOG Golgi O linked manosylation I sec KTR complex
   2 GDP-D-mannose + PAS_chr3_0733_OG_M1_M8_GNG_G4 -> 2 GDP + PAS_chr3_0733_OG_M1_M8_GNG_G4_GOG_G1  (Golgi)

6747. PAS_chr3_0733_OG_M1_M8_GNG_G4_GOG_G1 Mature
   PAS_chr3_0733_OG_M1_M8_GNG_G4_GOG_G1 -> PAS_chr3_0733_OG_M1_M8_GNG_G4_GOG_G1_mature  (Golgi)

6748. PAS chr3 0733 OG M1 M8 GLNG Golgi N linked glycosylation II sec Mnn2pB complex
   0.4 GDP-D-mannose + PAS_chr3_0733_OG_M1_M8_GNG_G3 -> 0.4 GDP + PAS_chr3_0733_OG_M1_M8_GNG_G4  (Golgi)

6749. PAS chr3 0733 OG M1 M8 GLNG Golgi N linked glycosylation II sec Mnn2pC complex
   0.4 GDP-D-mannose + PAS_chr3_0733_OG_M1_M8_GNG_G3 -> 0.4 GDP + PAS_chr3_0733_OG_M1_M8_GNG_G4  (Golgi)

6750. PAS chr3 0735 ERAD misfold sec Kar2p complex
   11 ATP + 11 H2O + PAS_chr3_0735 -> 11 ADP + 11 Phosphate + 11 H+ + PAS_chr3_0735_misf  (endoplasmic reticulum)

6751. PAS_chr3_0735_ERAD2B
   PAS_chr3_0735_misf -> PAS_chr3_0735_misf_G1  (endoplasmic reticulum)

6752. PAS_chr3_0735_ER no real function3
   PAS_chr3_0735_misf_G1 -> PAS_chr3_0735_misf_G2  (endoplasmic reticulum)

6753. PAS_chr3_0735_ER no real function4
   PAS_chr3_0735_misf_G2 -> PAS_chr3_0735_misf_G3  (endoplasmic reticulum)

6754. PAS chr3 0735 GPImisfoldII
   PAS_chr3_0735_misf_G3 -> PAS_chr3_0735_misf_G4  (endoplasmic reticulum)

6755. PAS chr3 0735 sec Ubc6p Ubc7p Hrd1p Hrd3p Der1p complex
   PAS_chr3_0735_misf_G4 -> PAS_chr3_0735_misf_G5  (endoplasmic reticulum)

6756. PAS_chr3_0735_ERADM2_sec_Ubc6p_Ubc7p_Doa10p_complex
   PAS_chr3_0735_misf_G4 -> PAS_chr3_0735_misf_G5  (endoplasmic reticulum)

6757. PAS_chr3_0735_cycle_accumulation
   PAS_chr3_0735_misf -> PAS_chr3_0735_misf2  (endoplasmic reticulum)

6758. PAS chr3 0735 cycle accumulation sec acc kar2p complex
   110 ATP + 110 H2O + PAS_chr3_0735_misf2 -> 110 ADP + 110 Phosphate + 110 H+ + PAS_chr3_0735_misfolding_acc  (endoplasmic reticulum)

6759. PAS chr3 0735 ERAD sec Dsk2p Rad23p Uba1p complex
   PAS_chr3_0735_misf_G6 -> PAS_chr3_0735_misfolding  (cytoplasm)

6760. PAS_chr3_0735_degradation_misfolding_c
   PAS_chr3_0735_misfolding -> PAS_chr3_0735_subunit  (cytoplasm)

6761. r_PAS_chr3_0735_subunit_degradation
   526 H2O + 526 ATP + PAS_chr3_0735_subunit -> 526 H+ + 526 Phosphate + 4 L-Glutamine + 12 L-Glutamate + 526 ADP + 16 L-Methionine + 36 L-Serine + 27 L-Alanine + 23 L-Aspartate + 18 Glycine + 16 L-Asparagine + 14 L-Arginine + 14 L-Tryptophan + 31 L-Phenylalanine + 16 L-Lysine + 19 L-Tyrosine + 19 L-Threonine + 10 L-Cysteine + 41 L-Leucine + 12 L-Histidine + 30 L-Valine + 20 L-Proline + 28 L-Isoleucine  (cytoplasm)

6762. PAS_chr3_0735_COPII_TransM_ERGL1B_sec_Sec12p_Sar1p_Sec23p_Sec24p_Bet1p_Bos1p_complex Pre budding complex forming for soluble proteins
   H2O + GTP + PAS_chr3_0735 -> Phosphate + H+ + GDP + PAS_chr3_0735_COP_coated  (endoplasmic reticulum)

6763. PAS_chr3_0735_COPII_TransM_ERGL1B_sec_Sec12p_Sar1p_Shl23p_Lst1p_Bet1p_Bos1p_complex Pre budding complex forming for soluble proteins
   H2O + GTP + PAS_chr3_0735 -> Phosphate + H+ + GDP + PAS_chr3_0735_COP_coated  (endoplasmic reticulum)

6764. PAS_chr3_0735 Mature
   PAS_chr3_0735 -> PAS_chr3_0735_mature  (Golgi)

6765. PAS_chr3_0741_degradation_misfolding_c
   PAS_chr3_0741_misfolding -> PAS_chr3_0741_subunit  (cytoplasm)

6766. r_PAS_chr3_0741_subunit_degradation
   581 H2O + 581 ATP + PAS_chr3_0741_subunit -> 581 H+ + 581 Phosphate + 8 L-Glutamine + 31 L-Glutamate + 581 ADP + 5 L-Methionine + 45 L-Serine + 26 L-Alanine + 23 L-Aspartate + 21 Glycine + 21 L-Asparagine + 14 L-Arginine + 6 L-Tryptophan + 22 L-Phenylalanine + 31 L-Lysine + 27 L-Tyrosine + 25 L-Threonine + 44 L-Leucine + 6 L-Histidine + 35 L-Valine + 25 L-Proline + 33 L-Isoleucine  (cytoplasm)

6767. PAS chr3 0741 M8 GLNG Golgi N linked glycosylation I sec Och1p complex
   3 GDP-D-mannose + PAS_chr3_0741_M8 -> 3 GDP + PAS_chr3_0741_M8_GNG_G1  (Golgi)

6768. PAS chr3 0741 M8 GLNG Golgi N linked glycosylation II sec MPOLI complex
   5.4 GDP-D-mannose + PAS_chr3_0741_M8_GNG_G1 -> 5.4 GDP + PAS_chr3_0741_M8_GNG_G2  (Golgi)

6769. PAS chr3 0741 M8 GLNG Golgi N linked glycosylation III sec MPoLII complex
   18 GDP-D-mannose + PAS_chr3_0741_M8_GNG_G2 -> 18 GDP + PAS_chr3_0741_M8_GNG_G3  (Golgi)

6770. PAS chr3 0741 M8 GLNG Golgi N linked glycosylation II sec Mnn2pA complex
   0.6 GDP-D-mannose + PAS_chr3_0741_M8_GNG_G3 -> 0.6 GDP + PAS_chr3_0741_M8_GNG_G4  (Golgi)

6771. PAS_chr3_0741_M8_GNG_G4 Mature
   PAS_chr3_0741_M8_GNG_G4 -> PAS_chr3_0741_M8_GNG_G4_mature  (Golgi)

6772. PAS chr3 0741 M8 GLNG Golgi N linked glycosylation II sec Mnn2pB complex
   0.6 GDP-D-mannose + PAS_chr3_0741_M8_GNG_G3 -> 0.6 GDP + PAS_chr3_0741_M8_GNG_G4  (Golgi)

6773. PAS chr3 0741 M8 GLNG Golgi N linked glycosylation II sec Mnn2pC complex
   0.6 GDP-D-mannose + PAS_chr3_0741_M8_GNG_G3 -> 0.6 GDP + PAS_chr3_0741_M8_GNG_G4  (Golgi)

6774. PAS_chr3_0745_DSB_PDI_BIP_NEFS_complex Formation of folding complex with Kar2ATP and disulfide bond formation
   1.5 ATP + 1.5 H2O + PAS_chr3_0745 -> 1.5 ADP + 1.5 Phosphate + 1.5 H+ + PAS_chr3_0745_Kar2ATPcplx  (endoplasmic reticulum)

6775. PAS chr3 0745 DSB ERAD sec Dsk2p Rad23p Uba1p complex
   PAS_chr3_0745_DSB_misf_G6 -> PAS_chr3_0745_misfolding  (cytoplasm)

6776. PAS_chr3_0745_degradation_misfolding_c
   PAS_chr3_0745_misfolding -> PAS_chr3_0745_subunit  (cytoplasm)

6777. r_PAS_chr3_0745_subunit_degradation
   78 H2O + 78 ATP + PAS_chr3_0745_subunit -> 78 H+ + 78 Phosphate + 5 L-Glutamine + 4 L-Glutamate + 78 ADP + 3 L-Methionine + 4 L-Serine + 3 L-Alanine + 5 L-Aspartate + 4 Glycine + 2 L-Asparagine + L-Arginine + 2 L-Phenylalanine + 8 L-Lysine + L-Tyrosine + L-Threonine + 6 L-Cysteine + 3 L-Leucine + 2 L-Valine + 5 L-Proline + 2 L-Isoleucine  (cytoplasm)

6778. PAS_chr3_0745_DSB Mature
   PAS_chr3_0745_DSB -> PAS_chr3_0745_DSB_mature  (Golgi)

6779. PAS_chr3_0756_degradation_misfolding_c
   PAS_chr3_0756_misfolding -> PAS_chr3_0756_subunit  (cytoplasm)

6780. r_PAS_chr3_0756_subunit_degradation
   370 H2O + 370 ATP + PAS_chr3_0756_subunit -> 370 H+ + 370 Phosphate + 6 L-Glutamine + 13 L-Glutamate + 370 ADP + 9 L-Methionine + 27 L-Serine + 19 L-Alanine + 6 L-Aspartate + 23 Glycine + 8 L-Asparagine + 16 L-Arginine + 3 L-Tryptophan + 18 L-Phenylalanine + 16 L-Lysine + 13 L-Tyrosine + 21 L-Threonine + 2 L-Cysteine + 28 L-Leucine + 8 L-Histidine + 17 L-Valine + 10 L-Proline + 23 L-Isoleucine  (cytoplasm)

6781. PAS chr3 0756 M8 GLNG Golgi N linked glycosylation I sec Och1p complex
   GDP-D-mannose + PAS_chr3_0756_M8 -> GDP + PAS_chr3_0756_M8_GNG_G1  (Golgi)

6782. PAS chr3 0756 M8 GLNG Golgi N linked glycosylation II sec MPOLI complex
   1.8 GDP-D-mannose + PAS_chr3_0756_M8_GNG_G1 -> 1.8 GDP + PAS_chr3_0756_M8_GNG_G2  (Golgi)

6783. PAS chr3 0756 M8 GLNG Golgi N linked glycosylation III sec MPoLII complex
   6 GDP-D-mannose + PAS_chr3_0756_M8_GNG_G2 -> 6 GDP + PAS_chr3_0756_M8_GNG_G3  (Golgi)

6784. PAS chr3 0756 M8 GLNG Golgi N linked glycosylation II sec Mnn2pA complex
   0.2 GDP-D-mannose + PAS_chr3_0756_M8_GNG_G3 -> 0.2 GDP + PAS_chr3_0756_M8_GNG_G4  (Golgi)

6785. PAS_chr3_0756_M8_GNG_G4 Mature
   PAS_chr3_0756_M8_GNG_G4 -> PAS_chr3_0756_M8_GNG_G4_mature  (Golgi)

6786. PAS chr3 0756 M8 GLNG Golgi N linked glycosylation II sec Mnn2pB complex
   0.2 GDP-D-mannose + PAS_chr3_0756_M8_GNG_G3 -> 0.2 GDP + PAS_chr3_0756_M8_GNG_G4  (Golgi)

6787. PAS chr3 0756 M8 GLNG Golgi N linked glycosylation II sec Mnn2pC complex
   0.2 GDP-D-mannose + PAS_chr3_0756_M8_GNG_G3 -> 0.2 GDP + PAS_chr3_0756_M8_GNG_G4  (Golgi)

6788. PAS chr3 0763 ERAD misfold sec Kar2p complex
   7 ATP + 7 H2O + PAS_chr3_0763 -> 7 ADP + 7 Phosphate + 7 H+ + PAS_chr3_0763_misf  (endoplasmic reticulum)

6789. PAS_chr3_0763_ERAD2B
   PAS_chr3_0763_misf -> PAS_chr3_0763_misf_G1  (endoplasmic reticulum)

6790. PAS_chr3_0763_ER no real function3
   PAS_chr3_0763_misf_G1 -> PAS_chr3_0763_misf_G2  (endoplasmic reticulum)

6791. PAS_chr3_0763_ER no real function4
   PAS_chr3_0763_misf_G2 -> PAS_chr3_0763_misf_G3  (endoplasmic reticulum)

6792. PAS chr3 0763 GPImisfoldII
   PAS_chr3_0763_misf_G3 -> PAS_chr3_0763_misf_G4  (endoplasmic reticulum)

6793. PAS_chr3_0763_Survaliancecplx formation of misfoled protein_Yos9p_Hrd3p_Hrd1p_Usa1p_Der1p
   PAS_chr3_0763_misf_G4 -> PAS_chr3_0763_misf_G5  (endoplasmic reticulum)

6794. PAS_chr3_0763_cycle_accumulation
   PAS_chr3_0763_misf -> PAS_chr3_0763_misf2  (endoplasmic reticulum)

6795. PAS chr3 0763 cycle accumulation sec acc kar2p complex
   70 ATP + 70 H2O + PAS_chr3_0763_misf2 -> 70 ADP + 70 Phosphate + 70 H+ + PAS_chr3_0763_misfolding_acc  (endoplasmic reticulum)

6796. PAS chr3 0763 ERAD sec Dsk2p Rad23p Uba1p complex
   PAS_chr3_0763_misf_G6 -> PAS_chr3_0763_misfolding  (cytoplasm)

6797. PAS_chr3_0763_degradation_misfolding_c
   PAS_chr3_0763_misfolding -> PAS_chr3_0763_subunit  (cytoplasm)

6798. r_PAS_chr3_0763_subunit_degradation
   335 H2O + 335 ATP + PAS_chr3_0763_subunit -> 335 H+ + 335 Phosphate + 7 L-Glutamine + 5 L-Glutamate + 335 ADP + 9 L-Methionine + 13 L-Serine + 40 L-Alanine + 4 L-Aspartate + 28 Glycine + 11 L-Asparagine + 10 L-Arginine + 8 L-Tryptophan + 20 L-Phenylalanine + 3 L-Lysine + 10 L-Tyrosine + 14 L-Threonine + 2 L-Cysteine + 23 L-Leucine + 4 L-Histidine + 14 L-Valine + 14 L-Proline + 20 L-Isoleucine  (cytoplasm)

6799. PAS_chr3_0763_COPII_TransM_ERGL1B_sec_Sec12p_Sar1p_Sec23p_Sec24p_Bet1p_Bos1p_complex Pre budding complex forming for soluble proteins
   H2O + GTP + PAS_chr3_0763 -> Phosphate + H+ + GDP + PAS_chr3_0763_COP_coated  (endoplasmic reticulum)

6800. PAS_chr3_0763_COPII_TransM_ERGL1B_sec_Sec12p_Sar1p_Shl23p_Lst1p_Bet1p_Bos1p_complex Pre budding complex forming for soluble proteins
   H2O + GTP + PAS_chr3_0763 -> Phosphate + H+ + GDP + PAS_chr3_0763_COP_coated  (endoplasmic reticulum)

6801. PAS_chr3_0763 Mature
   PAS_chr3_0763 -> PAS_chr3_0763_mature  (Golgi)

6802. PAS_chr3_0765 folding into n
   PAS_chr3_0765_peptide -> PAS_chr3_0765_folding  (nucleus)

6803. PAS_chr3_0765 Misfolding
   PAS_chr3_0765_folding -> PAS_chr3_0765_misfolding  (nucleus)

6804. PAS_chr3_0765 Misfolding
   PAS_chr3_0765_misfolding -> PAS_chr3_0765_subunit  (nucleus)

6805. PAS_chr3_0769_degradation_misfolding_c
   PAS_chr3_0769_misfolding -> PAS_chr3_0769_subunit  (cytoplasm)

6806. r_PAS_chr3_0769_subunit_degradation
   396 H2O + 396 ATP + PAS_chr3_0769_subunit -> 396 H+ + 396 Phosphate + 13 L-Glutamine + 12 L-Glutamate + 396 ADP + 14 L-Methionine + 33 L-Serine + 18 L-Alanine + 5 L-Aspartate + 18 Glycine + 16 L-Asparagine + 11 L-Arginine + 5 L-Tryptophan + 18 L-Phenylalanine + 22 L-Lysine + 7 L-Tyrosine + 33 L-Threonine + 3 L-Cysteine + 19 L-Leucine + 2 L-Histidine + 24 L-Valine + 11 L-Proline + 22 L-Isoleucine  (cytoplasm)

6807. PAS chr3 0769 OG M1 M8 GLNG Golgi N linked glycosylation I sec Och1p complex
   GDP-D-mannose + PAS_chr3_0769_OG_M1_M8 -> GDP + PAS_chr3_0769_OG_M1_M8_GNG_G1  (Golgi)

6808. PAS chr3 0769 OG M1 M8 GLNG Golgi N linked glycosylation II sec MPOLI complex
   1.8 GDP-D-mannose + PAS_chr3_0769_OG_M1_M8_GNG_G1 -> 1.8 GDP + PAS_chr3_0769_OG_M1_M8_GNG_G2  (Golgi)

6809. PAS chr3 0769 OG M1 M8 GLNG Golgi N linked glycosylation III sec MPoLII complex
   6 GDP-D-mannose + PAS_chr3_0769_OG_M1_M8_GNG_G2 -> 6 GDP + PAS_chr3_0769_OG_M1_M8_GNG_G3  (Golgi)

6810. PAS chr3 0769 OG M1 M8 GLNG Golgi N linked glycosylation II sec Mnn2pA complex
   0.2 GDP-D-mannose + PAS_chr3_0769_OG_M1_M8_GNG_G3 -> 0.2 GDP + PAS_chr3_0769_OG_M1_M8_GNG_G4  (Golgi)

6811. PAS chr3 0769 OG M1 M8 GNG G4 GLOG Golgi O linked manosylation I sec KTR complex
   6 GDP-D-mannose + PAS_chr3_0769_OG_M1_M8_GNG_G4 -> 6 GDP + PAS_chr3_0769_OG_M1_M8_GNG_G4_GOG_G1  (Golgi)

6812. PAS_chr3_0769_OG_M1_M8_GNG_G4_GOG_G1 Mature
   PAS_chr3_0769_OG_M1_M8_GNG_G4_GOG_G1 -> PAS_chr3_0769_OG_M1_M8_GNG_G4_GOG_G1_mature  (Golgi)

6813. PAS chr3 0769 OG M1 M8 GLNG Golgi N linked glycosylation II sec Mnn2pB complex
   0.2 GDP-D-mannose + PAS_chr3_0769_OG_M1_M8_GNG_G3 -> 0.2 GDP + PAS_chr3_0769_OG_M1_M8_GNG_G4  (Golgi)

6814. PAS chr3 0769 OG M1 M8 GLNG Golgi N linked glycosylation II sec Mnn2pC complex
   0.2 GDP-D-mannose + PAS_chr3_0769_OG_M1_M8_GNG_G3 -> 0.2 GDP + PAS_chr3_0769_OG_M1_M8_GNG_G4  (Golgi)

6815. PAS_chr3_0799 folding into m
   PAS_chr3_0799_peptide -> PAS_chr3_0799_folding  (mitochondrion)

6816. PAS_chr3_0799 Misfolding
   PAS_chr3_0799_folding -> PAS_chr3_0799_misfolding  (mitochondrion)

6817. PAS_chr3_0799 Misfolding
   PAS_chr3_0799_misfolding -> PAS_chr3_0799_subunit  (mitochondrion)

6818. PAS_chr3_0808 folding into m
   PAS_chr3_0808_peptide -> PAS_chr3_0808_folding  (mitochondrion)

6819. PAS_chr3_0808 Misfolding
   PAS_chr3_0808_folding -> PAS_chr3_0808_misfolding  (mitochondrion)

6820. PAS_chr3_0808 Misfolding
   PAS_chr3_0808_misfolding -> PAS_chr3_0808_subunit  (mitochondrion)

6821. PAS_chr3_0819 folding into m
   PAS_chr3_0819_peptide -> PAS_chr3_0819_folding  (mitochondrion)

6822. PAS_chr3_0819 Misfolding
   PAS_chr3_0819_folding -> PAS_chr3_0819_misfolding  (mitochondrion)

6823. PAS_chr3_0819 Misfolding
   PAS_chr3_0819_misfolding -> PAS_chr3_0819_subunit  (mitochondrion)

6824. PAS chr3 0821 ERAD misfold sec Kar2p complex
   7 ATP + 7 H2O + PAS_chr3_0821 -> 7 ADP + 7 Phosphate + 7 H+ + PAS_chr3_0821_misf  (endoplasmic reticulum)

6825. PAS_chr3_0821_ERAD2B
   PAS_chr3_0821_misf -> PAS_chr3_0821_misf_G1  (endoplasmic reticulum)

6826. PAS_chr3_0821_ER no real function3
   PAS_chr3_0821_misf_G1 -> PAS_chr3_0821_misf_G2  (endoplasmic reticulum)

6827. PAS_chr3_0821_ER no real function4
   PAS_chr3_0821_misf_G2 -> PAS_chr3_0821_misf_G3  (endoplasmic reticulum)

6828. PAS chr3 0821 GPImisfoldII
   PAS_chr3_0821_misf_G3 -> PAS_chr3_0821_misf_G4  (endoplasmic reticulum)

6829. PAS chr3 0821 sec Ubc6p Ubc7p Hrd1p Hrd3p Der1p complex
   PAS_chr3_0821_misf_G4 -> PAS_chr3_0821_misf_G5  (endoplasmic reticulum)

6830. PAS_chr3_0821_ERADM2_sec_Ubc6p_Ubc7p_Doa10p_complex
   PAS_chr3_0821_misf_G4 -> PAS_chr3_0821_misf_G5  (endoplasmic reticulum)

6831. PAS_chr3_0821_cycle_accumulation
   PAS_chr3_0821_misf -> PAS_chr3_0821_misf2  (endoplasmic reticulum)

6832. PAS chr3 0821 cycle accumulation sec acc kar2p complex
   70 ATP + 70 H2O + PAS_chr3_0821_misf2 -> 70 ADP + 70 Phosphate + 70 H+ + PAS_chr3_0821_misfolding_acc  (endoplasmic reticulum)

6833. PAS chr3 0821 ERAD sec Dsk2p Rad23p Uba1p complex
   PAS_chr3_0821_misf_G6 -> PAS_chr3_0821_misfolding  (cytoplasm)

6834. PAS_chr3_0821_degradation_misfolding_c
   PAS_chr3_0821_misfolding -> PAS_chr3_0821_subunit  (cytoplasm)

6835. r_PAS_chr3_0821_subunit_degradation
   310 H2O + 310 ATP + PAS_chr3_0821_subunit -> 310 H+ + 310 Phosphate + 6 L-Glutamine + 2 L-Glutamate + 310 ADP + 8 L-Methionine + 21 L-Serine + 9 L-Alanine + 9 L-Aspartate + 7 Glycine + 10 L-Asparagine + 8 L-Arginine + 5 L-Tryptophan + 25 L-Phenylalanine + 13 L-Lysine + 21 L-Tyrosine + 11 L-Threonine + 2 L-Cysteine + 38 L-Leucine + 4 L-Histidine + 18 L-Valine + 6 L-Proline + 17 L-Isoleucine  (cytoplasm)

6836. PAS_chr3_0821_COPII_TransM_ERGL1B_sec_Sec12p_Sar1p_Sec23p_Sec24p_Bet1p_Bos1p_complex Pre budding complex forming for soluble proteins
   H2O + GTP + PAS_chr3_0821 -> Phosphate + H+ + GDP + PAS_chr3_0821_COP_coated  (endoplasmic reticulum)

6837. PAS_chr3_0821_COPII_TransM_ERGL1B_sec_Sec12p_Sar1p_Shl23p_Lst1p_Bet1p_Bos1p_complex Pre budding complex forming for soluble proteins
   H2O + GTP + PAS_chr3_0821 -> Phosphate + H+ + GDP + PAS_chr3_0821_COP_coated  (endoplasmic reticulum)

6838. PAS_chr3_0821 Mature
   PAS_chr3_0821 -> PAS_chr3_0821_mature  (Golgi)

6839. PAS_chr3_0822_degradation_misfolding_c
   PAS_chr3_0822_misfolding -> PAS_chr3_0822_subunit  (cytoplasm)

6840. r_PAS_chr3_0822_subunit_degradation
   1110 H2O + 1110 ATP + PAS_chr3_0822_subunit -> 1110 H+ + 1110 Phosphate + 22 L-Glutamine + 41 L-Glutamate + 1110 ADP + 18 L-Methionine + 75 L-Serine + 29 L-Alanine + 49 L-Aspartate + 40 Glycine + 61 L-Asparagine + 42 L-Arginine + 11 L-Tryptophan + 40 L-Phenylalanine + 73 L-Lysine + 45 L-Tyrosine + 42 L-Threonine + 6 L-Cysteine + 120 L-Leucine + 11 L-Histidine + 31 L-Valine + 27 L-Proline + 72 L-Isoleucine  (cytoplasm)

6841. PAS chr3 0822 M8 GLNG Golgi N linked glycosylation I sec Och1p complex
   3 GDP-D-mannose + PAS_chr3_0822_M8 -> 3 GDP + PAS_chr3_0822_M8_GNG_G1  (Golgi)

6842. PAS chr3 0822 M8 GLNG Golgi N linked glycosylation II sec MPOLI complex
   5.4 GDP-D-mannose + PAS_chr3_0822_M8_GNG_G1 -> 5.4 GDP + PAS_chr3_0822_M8_GNG_G2  (Golgi)

6843. PAS chr3 0822 M8 GLNG Golgi N linked glycosylation III sec MPoLII complex
   18 GDP-D-mannose + PAS_chr3_0822_M8_GNG_G2 -> 18 GDP + PAS_chr3_0822_M8_GNG_G3  (Golgi)

6844. PAS chr3 0822 M8 GLNG Golgi N linked glycosylation II sec Mnn2pA complex
   0.6 GDP-D-mannose + PAS_chr3_0822_M8_GNG_G3 -> 0.6 GDP + PAS_chr3_0822_M8_GNG_G4  (Golgi)

6845. PAS_chr3_0822_M8_GNG_G4 Mature
   PAS_chr3_0822_M8_GNG_G4 -> PAS_chr3_0822_M8_GNG_G4_mature  (Golgi)

6846. PAS chr3 0822 M8 GLNG Golgi N linked glycosylation II sec Mnn2pB complex
   0.6 GDP-D-mannose + PAS_chr3_0822_M8_GNG_G3 -> 0.6 GDP + PAS_chr3_0822_M8_GNG_G4  (Golgi)

6847. PAS chr3 0822 M8 GLNG Golgi N linked glycosylation II sec Mnn2pC complex
   0.6 GDP-D-mannose + PAS_chr3_0822_M8_GNG_G3 -> 0.6 GDP + PAS_chr3_0822_M8_GNG_G4  (Golgi)

6848. PAS_chr3_0824 folding into m
   PAS_chr3_0824_peptide -> PAS_chr3_0824_folding  (mitochondrion)

6849. PAS_chr3_0824 Misfolding
   PAS_chr3_0824_folding -> PAS_chr3_0824_misfolding  (mitochondrion)

6850. PAS_chr3_0824 Misfolding
   PAS_chr3_0824_misfolding -> PAS_chr3_0824_subunit  (mitochondrion)

6851. PAS_chr3_0831 folding into m
   PAS_chr3_0831_peptide -> PAS_chr3_0831_folding  (mitochondrion)

6852. PAS_chr3_0831 Misfolding
   PAS_chr3_0831_folding -> PAS_chr3_0831_misfolding  (mitochondrion)

6853. PAS_chr3_0831 Misfolding
   PAS_chr3_0831_misfolding -> PAS_chr3_0831_subunit  (mitochondrion)

6854. PAS_chr3_0845 folding into m
   PAS_chr3_0845_peptide -> PAS_chr3_0845_folding  (mitochondrion)

6855. PAS_chr3_0845 Misfolding
   PAS_chr3_0845_folding -> PAS_chr3_0845_misfolding  (mitochondrion)

6856. PAS_chr3_0845 Misfolding
   PAS_chr3_0845_misfolding -> PAS_chr3_0845_subunit  (mitochondrion)

6857. PAS chr3 0859 ERAD misfold sec Kar2p complex
   5 ATP + 5 H2O + PAS_chr3_0859 -> 5 ADP + 5 Phosphate + 5 H+ + PAS_chr3_0859_misf  (endoplasmic reticulum)

6858. PAS_chr3_0859_ERAD2B
   PAS_chr3_0859_misf -> PAS_chr3_0859_misf_G1  (endoplasmic reticulum)

6859. PAS_chr3_0859_ER no real function3
   PAS_chr3_0859_misf_G1 -> PAS_chr3_0859_misf_G2  (endoplasmic reticulum)

6860. PAS_chr3_0859_ER no real function4
   PAS_chr3_0859_misf_G2 -> PAS_chr3_0859_misf_G3  (endoplasmic reticulum)

6861. PAS chr3 0859 GPImisfoldII
   PAS_chr3_0859_misf_G3 -> PAS_chr3_0859_misf_G4  (endoplasmic reticulum)

6862. PAS chr3 0859 sec Ubc6p Ubc7p Hrd1p Hrd3p Der1p complex
   PAS_chr3_0859_misf_G4 -> PAS_chr3_0859_misf_G5  (endoplasmic reticulum)

6863. PAS_chr3_0859_ERADM2_sec_Ubc6p_Ubc7p_Doa10p_complex
   PAS_chr3_0859_misf_G4 -> PAS_chr3_0859_misf_G5  (endoplasmic reticulum)

6864. PAS_chr3_0859_cycle_accumulation
   PAS_chr3_0859_misf -> PAS_chr3_0859_misf2  (endoplasmic reticulum)

6865. PAS chr3 0859 cycle accumulation sec acc kar2p complex
   50 ATP + 50 H2O + PAS_chr3_0859_misf2 -> 50 ADP + 50 Phosphate + 50 H+ + PAS_chr3_0859_misfolding_acc  (endoplasmic reticulum)

6866. PAS chr3 0859 ERAD sec Dsk2p Rad23p Uba1p complex
   PAS_chr3_0859_misf_G6 -> PAS_chr3_0859_misfolding  (cytoplasm)

6867. PAS_chr3_0859_degradation_misfolding_c
   PAS_chr3_0859_misfolding -> PAS_chr3_0859_subunit  (cytoplasm)

6868. r_PAS_chr3_0859_subunit_degradation
   248 H2O + 248 ATP + PAS_chr3_0859_subunit -> 248 H+ + 248 Phosphate + 4 L-Glutamine + 8 L-Glutamate + 248 ADP + 5 L-Methionine + 11 L-Serine + 16 L-Alanine + 7 L-Aspartate + 13 Glycine + 8 L-Asparagine + 6 L-Arginine + 2 L-Tryptophan + 17 L-Phenylalanine + 15 L-Lysine + 13 L-Tyrosine + 11 L-Threonine + 2 L-Cysteine + 27 L-Leucine + L-Histidine + 8 L-Valine + 7 L-Proline + 11 L-Isoleucine  (cytoplasm)